One subsystem of Context-specific HBEC model from Recon3D via FASTCORE (MSBIDynamics/HMPV-Host-VBOF), a genome-scale metabolic model of Homo sapiens: 5 reactions and 20 genes.
The model file names no subsystems; reactions are grouped by the subsystem or pathway that their identifiers have in BiGG, VMH, KEGG or MetaCyc, so a group may be only a fragment of its pathway.

- Ser FSLASH Thr g + UDP-N-acetyl-D-galactosamine => Tn antigen g + H+ + UDP in the golgi apparatus. GalNAc transferase, Golgi apparatus, encoded by GALNT8 or GALNT12 or GALNT1 or GALNT9 or GALNT4 or GALNT10 or GALNT13 or GALNT6 or GALNT15 or GALNT5 or GALNT10 or GALNT2 or GALNT7 or GALNT8 or GALNT14 or GALNT11 or GALNT3.
- Tn antigen g + UDP-N-acetyl-D-glucosamine => Core3 g + H+ + UDP in the golgi apparatus. Core 3 beta-GlcNAc-transferase, Golgi apparatus (EC 2.4.1.147), encoded by B3GNT6.
- Core3 g + UDP-N-acetyl-D-glucosamine => Core4 g + H+ + UDP in the golgi apparatus. Core 4 beta6-GalNAc-transferase, Golgi apparatus (EC 2.4.1.148), encoded by GCNT3.
- Tn antigen g + UDPgalactose => T antigen (core 1) + H+ + UDP in the golgi apparatus. N-acetylgalactosamine 3-beta-galactosyltransferase, Golgi apparatus (EC 2.4.1.122), encoded by C1GALT1.
- T antigen (core 1) + UDP-N-acetyl-D-glucosamine => Core2 g + H+ + UDP in the golgi apparatus. Core 2 acetylglucosaminyltransferase, Golgi apparatus (EC 2.4.1.102), encoded by GCNT3 or GCNT1 or GCNT4.

Subsystem: O-Glycan biosynthesis